Cardiolipin Biosynthesis CL(18:2(9Z,11Z)/20:4(5Z,8Z,11Z,14Z)/20:4(5Z,8Z,11Z,14Z)/18:2(9Z,12Z)) (SMP0216624)

Organism: Homo sapiens
Category: Metabolite Pathway / Metabolic

Description:
Cardiolipin (CL) is an important component of the inner mitochondrial membrane where it constitutes about 20% of the total lipid composition. It is essential for the optimal function of numerous enzymes that are involved in mitochondrial energy metabolism (Wikipedia). Cardiolipin biosynthesis occurs mainly in the mitochondria, but there also exists an alternative synthesis route for CDP-diacylglycerol that takes place in the endoplasmic reticulum. This second route may supplement this pathway. All membrane-localized enzymes are coloured dark green in the image. First, dihydroxyacetone phosphate (or glycerone phosphate) from glycolysis is used by the cytosolic enzyme glycerol-3-phosphate dehydrogenase [NAD(+)] to synthesize sn-glycerol 3-phosphate. Second, the mitochondrial outer membrane enzyme glycerol-3-phosphate acyltransferase esterifies an acyl-group to the sn-1 position of sn-glycerol 3-phosphate to form 1-acyl-sn-glycerol 3-phosphate (lysophosphatidic acid or LPA). Third, the enzyme 1-acyl-sn-glycerol-3-phosphate acyltransferase converts LPA into phosphatidic acid (PA or 1,2-diacyl-sn-glycerol 3-phosphate) by esterifying an acyl-group to the sn-2 position of the glycerol backbone. PA is then transferred to the inner mitochondrial membrane to continue cardiolipin synthesis. Fourth, magnesium-dependent phosphatidate cytidylyltransferase catalyzes the conversion of PA into CDP-diacylglycerol. Fifth, CDP-diacylglycerol--glycerol-3-phosphate 3-phosphatidyltransferase synthesizes phosphatidylglycerophosphate (PGP). Sixth, phosphatidylglycerophosphatase and protein-tyrosine phosphatase dephosphorylates PGP to form phosphatidylglycerol (PG). Last, cardiolipin synthase catalyzes the synthesis of cardiolipin by transferring a phosphatidyl group from a second CDP-diacylglycerol to PG. It requires a divalent metal cation cofactor.

References:
PMID 16678169, PMID 21173190, PMID 22409430, PMID 16460752, PMID 24549054, PMID 7772607, PMID 14702039, PMID 17974005